SRR9274662.asm1 (Gibbons-Lab/2021_microbiome_course_data): Thiamine metabolism
Organism: an organism or community that the file does not name
5 reactions and 3 genes.
The model file names no subsystems; reactions are grouped by the subsystem or pathway that their identifiers have in BiGG, VMH, KEGG or MetaCyc, so a group may be only a fragment of its pathway.

- 5-amino-1-(5-phospho-D-ribosyl)imidazole + 2 H+ → 4-Amino-5-hydroxymethyl-2-methylpyrimidine + Glycolaldehyde + Phosphate in the cytosol. 4 amino 5 hydroxymethyl 2 methylpyrimidine synthetase, encoded by k141_12_51. MetaNetX MNXR95632.
- H2O + Thiamin monophosphate → Phosphate + Thiamin in the cytosol. Thiamin phosphatase (EC 3.1.3.2), no gene assigned. MetaNetX MNXR138861.
- ATP + Thiamin → AMP + H+ + Thiamine diphosphate in the cytosol. Thiamine diphosphokinase (EC 2.7.6.2), encoded by k141_79_22. MetaNetX MNXR138867.
- H2O + Thiamin → 4-Amino-5-hydroxymethyl-2-methylpyrimidine + 4-Methyl-5-(2-hydroxyethyl)-thiazole + H+ in the cytosol. Thiaminase (EC 3.5.99.2), no gene assigned. MetaNetX MNXR138876.
- L-Cysteine + 1-deoxy-D-xylulose + Oxidized ferredoxin + L-Tyrosine → 4-Hydroxy-benzyl alcohol + 4-Methyl-5-(2-hydroxyethyl)-thiazole + CO2 + Reduced ferredoxin + H2O + 2 H+ + Ammonium + Pyruvate in the cytosol. Thiazole synthesis from xylulose, encoded by k141_12_52. MetaNetX MNXR104863.